One subsystem of ModelinRefCondition_g1p (SystemsBioinformatics/cbmpy), a genome-scale metabolic model of an organism or community that the file does not name: 40 reactions.
The model file names no subsystems; reactions are grouped by the subsystem or pathway that their identifiers have in BiGG, VMH, KEGG or MetaCyc, so a group may be only a fragment of its pathway.

1. nicotinate-nucleotide adenylyltransferase reversible, EC 2.7.7.1, 2.7.7.18
   ATP + H+ + Nicotinate D-ribonucleotide ⇌ Diphosphate + Deamino-NAD+  (cytosol)

2. 5'-nucleotidase (AMP), EC 3.1.3.5
   H2O + AMP → Phosphate + Adenosine  (cytosol)

3. purine-nucleoside phosphorylase (Adenosine), EC 2.4.2.1
   Phosphate + Adenosine ⇌ Adenine + alpha-D-Ribose 1-phosphate  (cytosol)

4. adenine phosphoribosyltransferase, EC 2.4.2.7, 2.4.2.8
   Adenine + 5-Phospho-alpha-D-ribose 1-diphosphate → Diphosphate + AMP  (cytosol)

5. ribonucleoside-diphosphate reductase (UDP), EC 1.17.4.1
   UDP + Reduced thioredoxin → H2O + dUDP + Oxidized thioredoxin  (cytosol)

6. nucleoside-diphosphate kinase (ATP_dUDP), EC 2.7.4.6
   ATP + dUDP ⇌ ADP + dUTP  (cytosol)

7. uridylate kinase (dUMP), EC 2.7.4.13, 2.7.4.4, 2.7.4.9
   ATP + dUMP ⇌ ADP + dUDP  (cytosol)

8. thymidylate synthase, EC 2.1.1.45
   5,10-Methylenetetrahydrofolate + dUMP → 7,8-Dihydrofolate + dTMP  (cytosol)

9. dTMP kinase, EC 2.7.4.12, 2.7.4.13, 2.7.4.9
   ATP + dTMP ⇌ ADP + dTDP  (cytosol)

10. nucleoside-diphosphate kinase (ATP_dTDP), EC 2.7.4.6
   ATP + dTDP ⇌ ADP + dTTP  (cytosol)

11. nucleoside-diphosphate kinase (ATP_UDP), EC 2.7.4.6
   ATP + UDP ⇌ ADP + UTP  (cytosol)

12. Nucleoside triphosphate pyrophosphorylase (utp), EC 3.6.1.8, 3.6.1.9
   H2O + UTP → H+ + Diphosphate + UMP  (cytosol)

13. UMP kinase, EC 2.7.4.14, 2.7.4.22, 2.7.4.4
   ATP + UMP ⇌ ADP + UDP  (cytosol)

14. nucleoside-diphosphate kinase (ATP_GDP), EC 2.7.4.6
   ATP + GDP ⇌ ADP + GTP  (cytosol)

15. pyruvate kinase(3), EC 2.7.1.40
   H+ + GDP + Phosphoenolpyruvate → GTP + Pyruvate  (cytosol)

16. pyruvate kinase(2), EC 2.7.1.40
   H+ + Phosphoenolpyruvate + UDP → Pyruvate + UTP  (cytosol)

17. guanylate cyclase, EC 4.6.1.1, 4.6.1.2
   GTP → Diphosphate + 3',5'-Cyclic GMP  (cytosol)

18. ADPribose diphosphatase, EC 3.6.1.13
   H2O + ADPribose → 2 H+ + AMP + alpha-D-Ribose 5-phosphate  (cytosol)

19. thymidine kinase (ATP_thymidine), EC 2.7.1.145, 2.7.1.21
   ATP + Thymidine → ADP + H+ + dTMP  (cytosol)

20. Nucleoside triphosphate pyrophosphorylase (itp), EC 3.6.1.-, 3.6.1.8, 3.6.1.9
   ITP + H2O → IMP + Diphosphate + H+  (cytosol)

21. ribonucleoside-diphosphate reductase (GDP), EC 1.17.4.1
   GDP + Reduced thioredoxin → H2O + dGDP + Oxidized thioredoxin  (cytosol)

22. nucleoside-diphosphate kinase (ATP_dGDP), EC 2.7.4.6
   ATP + dGDP ⇌ ADP + dGTP  (cytosol)

23. Nucleoside triphosphate tripolyhydrolase, EC 3.1.5.1
   H2O + dGTP → Inorganic triphosphate + Deoxyguanosine  (cytosol)

24. ribonucleoside-diphosphate reductase (ADP), EC 1.17.4.1
   ADP + Reduced thioredoxin → H2O + dADP + Oxidized thioredoxin  (cytosol)

25. nucleoside-diphosphate kinase (ATP_dADP), EC 2.7.4.6
   ATP + dADP ⇌ ADP + dATP  (cytosol)

26. cytidylate kinase (CMP), EC 2.7.4.14, 2.7.4.25
   ATP + CMP ⇌ ADP + CDP  (cytosol)

27. nucleoside-diphosphate kinase (ATP_CDP), EC 2.7.4.6
   ATP + CDP ⇌ ADP + CTP  (cytosol)

28. Nucleoside triphosphate pyrophosphorylase (ctp), EC 3.6.1.65, 3.6.1.8, 3.6.1.9
   H2O + CTP → H+ + Diphosphate + CMP  (cytosol)

29. pyruvate kinase(4), EC 2.7.1.40
   H+ + CDP + Phosphoenolpyruvate → Pyruvate + CTP  (cytosol)

30. ribonucleoside-diphosphate reductase (CDP), EC 1.17.4.1
   CDP + Reduced thioredoxin → H2O + dCDP + Oxidized thioredoxin  (cytosol)

31. nucleoside-diphosphate kinase (ATP_dCDP), EC 2.7.4.6
   ATP + dCDP ⇌ ADP + dCTP  (cytosol)

32. dCTP deaminase, EC 3.5.4.13
   H+ + H2O + dCTP → Ammonium + dUTP  (cytosol)

33. 5'-nucleotidase (CMP), EC 3.1.3.5, 3.1.3.91
   H2O + CMP → Phosphate + Cytidine  (cytosol)

34. adenylate kinase, EC 2.7.4.3
   ATP + AMP ⇌ 2 ADP  (cytosol)

35. Nucleoside triphosphate pyrophosphorylase (gtp), EC 3.6.1.-, 3.6.1.8, 3.6.1.9
   H2O + GTP → H+ + Diphosphate + GMP  (cytosol)

36. guanylate kinase (GMP_ATP), EC 2.7.4.8
   ATP + GMP ⇌ ADP + GDP  (cytosol)

37. adenylate cyclase, EC 4.6.1.1
   ATP → Diphosphate + 3',5'-Cyclic AMP, Adenosine 3[-,5[-cyclic monophosphate, Cyclic adenylic acid  (cytosol)

38. AMP nucleosidase, EC 3.2.2.4
   H2O + AMP → alpha-D-Ribose 5-phosphate + Adenine  (cytosol)

39. Cytosine deaminase, EC 3.5.4.1
   H+ + H2O + Cytosine → Ammonium + Uracil  (cytosol)

40. uracil phosphoribosyltransferase, EC 2.4.2.9
   5-Phospho-alpha-D-ribose 1-diphosphate + Uracil → Diphosphate + UMP  (cytosol)

Subsystem: Nucleotide Salvage Pathway